Path2Models BMID000000142015: Glucosinolate biosynthesis
Organism: Chlamydia trachomatis serovar A (strain A2497)
3 reactions and 1 gene.
The model assigns no subsystems; reactions are grouped by the KEGG pathway of their KEGG reaction, so a group may be only a fragment of its pathway. Arrows are two-way because the pipeline did not curate directions.

1. L-Leucine:2-oxoglutarate aminotransferase, EC 2.6.1.42, 2.6.1.6, 2.6.1.67
   4-methyl-2-oxopentanoate + L-glutamate <-> L-leucine zwitterion + 2-oxoglutarate  (intracellular)
   Genes: CTR_7771

2. L-Valine:2-oxoglutarate aminotransferase, EC 2.6.1.42, 2.6.1.6
   3-methyl-2-oxobutanoate + L-glutamate <-> L-valine zwitterion + 2-oxoglutarate  (intracellular)
   Genes: CTR_7771

3. L-Isoleucine:2-oxoglutarate aminotransferase, EC 2.6.1.42, 2.6.1.67
   2-oxoglutarate + L-isoleucine zwitterion <-> (S)-3-methyl-2-oxovalerate + L-glutamate  (intracellular)
   Genes: CTR_7771